# Metabolic pathways - Saccharolobus islandicus L.S.2.15 (part 1 of 5)
KEGG pathway sis01100
Organism: Saccharolobus islandicus L.S.2.15 (Prokaryotes > Archaea > Thermoproteota > Saccharolobus)
Genes are placed on KEGG's reference pathway by orthology. The organism may not use every step.
Class: Pathway map

[Hydroxypropionate-hydroxybutylate cycle (module M00375, complete in this genome)]
1) Acetyl-CoA <=> Malonyl-CoA. ATP + Acetyl-CoA + HCO3- <=> ADP + Orthophosphate + Malonyl-CoA (R00742, EC 6.4.1.2). Catalysed by acetyl-CoA/propionyl-CoA carboxylase: LS215_0285; acetyl-CoA/propionyl-CoA carboxylase: LS215_0283; biotin carboxyl carrier protein: LS215_0284.
2) Malonyl-CoA <=> 3-Oxopropanoate. 3-Oxopropanoate + CoA + NADP+ <=> Malonyl-CoA + NADPH + H+ (R00740, EC 1.2.1.75). Catalysed by malonyl-CoA/succinyl-CoA reductase (NADPH): LS215_2961.
3) 3-Oxopropanoate <=> 3-Hydroxypropanoate. 3-Hydroxypropanoate + NADP+ <=> 3-Oxopropanoate + NADPH + H+ (R09289, EC 1.1.1.298). Catalysed by 3-hydroxypropionate dehydrogenase (NADP+): LS215_1598.
4) 3-Hydroxypropanoate <=> 3-Hydroxypropionyl-CoA. 3-Hydroxypropionyl-CoA + Diphosphate + AMP <=> 3-Hydroxypropanoate + CoA + ATP (R09286, EC 6.2.1.36). Catalysed by 3-hydroxypropionyl-coenzyme A synthetase: LS215_2320.
5) 3-Hydroxypropionyl-CoA <=> Propenoyl-CoA. 3-Hydroxypropionyl-CoA <=> Propenoyl-CoA + H2O (R03045, EC 4.2.1.116, 4.2.1.17). Catalysed by enoyl-CoA hydratase: LS215_2850; 3-hydroxypropionyl-coenzyme A dehydratase: LS215_1590.
6) Propenoyl-CoA <=> Propanoyl-CoA. Propanoyl-CoA + NADP+ <=> Propenoyl-CoA + NADPH + H+ (R00919, EC 1.3.1.84). Catalysed by acryloyl-coenzyme A reductase: LS215_0315, LS215_1474.
7) Propanoyl-CoA <=> (S)-Methylmalonyl-CoA. ATP + Propanoyl-CoA + HCO3- <=> ADP + Orthophosphate + (S)-Methylmalonyl-CoA (R01859, EC 6.4.1.3). Catalysed by acetyl-CoA/propionyl-CoA carboxylase: LS215_0285; acetyl-CoA/propionyl-CoA carboxylase: LS215_0283; biotin carboxyl carrier protein: LS215_0284.
8) (S)-Methylmalonyl-CoA <=> (R)-Methylmalonyl-CoA. (R)-Methylmalonyl-CoA <=> (S)-Methylmalonyl-CoA (R02765, EC 5.1.99.1). Catalysed by methylmalonyl-CoA/ethylmalonyl-CoA epimerase: LS215_0247.
9) (R)-Methylmalonyl-CoA <=> Succinyl-CoA (R00833, EC 5.4.99.2). Catalysed by methylmalonyl-CoA mutase, N-terminal domain: LS215_0246; methylmalonyl-CoA mutase, C-terminal domain: LS215_0076.
10) Succinyl-CoA <=> Succinate semialdehyde. Succinyl-CoA + NADPH + H+ <=> Succinate semialdehyde + NADP+ + CoA (R09280, EC 1.2.1.76). Catalysed by malonyl-CoA/succinyl-CoA reductase (NADPH): LS215_2961; succinyl-CoA reductase: LS215_0550.
11) Succinate semialdehyde <=> 4-Hydroxybutanoic acid. 4-Hydroxybutanoic acid + NADP+ <=> Succinate semialdehyde + H+ + NADPH (R09281, EC 1.1.1.-). Catalysed by succinate semialdehyde reductase (NADPH): LS215_1759.
12) 4-Hydroxybutanoic acid <=> 4-Hydroxybutyryl-CoA. 4-Hydroxybutanoic acid + ATP + CoA <=> 4-Hydroxybutyryl-CoA + AMP + Diphosphate (R09279, EC 6.2.1.40). Catalysed by 4-hydroxybutyrate---CoA ligase (AMP-forming): LS215_1135.
13) 4-Hydroxybutyryl-CoA <=> Crotonoyl-CoA. 4-Hydroxybutyryl-CoA <=> Crotonoyl-CoA + H2O (R10782, EC 4.2.1.120). Catalysed by 4-hydroxybutyryl-CoA dehydratase / vinylacetyl-CoA-Delta-isomerase: LS215_0322, LS215_2744.
14) Crotonoyl-CoA <=> (S)-3-Hydroxybutanoyl-CoA. (S)-3-Hydroxybutanoyl-CoA <=> Crotonoyl-CoA + H2O (R03026, EC 4.2.1.17). Catalysed by enoyl-CoA hydratase: LS215_2850; enoyl-CoA hydratase / 3-hydroxyacyl-CoA dehydrogenase: LS215_0331, LS215_0781, LS215_2529, LS215_2609.
15) (S)-3-Hydroxybutanoyl-CoA <=> Acetoacetyl-CoA. (S)-3-Hydroxybutanoyl-CoA + NAD+ <=> Acetoacetyl-CoA + NADH + H+ (R01975, EC 1.1.1.35). Catalysed by enoyl-CoA hydratase / 3-hydroxyacyl-CoA dehydrogenase: LS215_0331, LS215_0781, LS215_2529, LS215_2609.
16) Acetoacetyl-CoA <=> Acetyl-CoA. 2 Acetyl-CoA <=> CoA + Acetoacetyl-CoA (R00238, EC 2.3.1.16, 2.3.1.9). Catalysed by acetyl-CoA C-acetyltransferase: LS215_0204, LS215_0791, LS215_0943, LS215_0944, LS215_1694, LS215_2607, LS215_2780, LS215_2849; acetyl-CoA acyltransferase: LS215_0316.

[Citrate cycle (TCA cycle, Krebs cycle) (module M00009, complete in this genome)]
1) Acetyl-CoA + Oxaloacetate <=> Citrate. Citrate + CoA <=> Acetyl-CoA + H2O + Oxaloacetate (R00351, EC 2.3.3.1). Catalysed by citrate synthase: LS215_2888.
2) Citrate <=> Isocitrate. Citrate <=> cis-Aconitate + H2O (R01325, EC 4.2.1.3). Catalysed by aconitate hydratase: LS215_1228. Then: Isocitrate <=> cis-Aconitate + H2O (R01900, EC 4.2.1.3). Catalysed by aconitate hydratase: LS215_1228. Alternatively: Citrate <=> Isocitrate (R01324, EC 4.2.1.3). Catalysed by aconitate hydratase: LS215_1228.
3) Isocitrate <=> 2-Oxoglutarate. Isocitrate + NADP+ <=> Oxalosuccinate + NADPH + H+ (R01899, EC 1.1.1.42). Catalysed by isocitrate dehydrogenase: LS215_2965. Then: Oxalosuccinate <=> 2-Oxoglutarate + CO2 (R00268, EC 1.1.1.42). Catalysed by isocitrate dehydrogenase: LS215_2965. Alternatively: Isocitrate + NADP+ <=> 2-Oxoglutarate + CO2 + NADPH + H+ (R00267, EC 1.1.1.42). Catalysed by isocitrate dehydrogenase: LS215_2965.
4) 2-Oxoglutarate + Enzyme N6-(lipoyl)lysine => [Dihydrolipoyllysine-residue succinyltransferase] S-succinyldihydrolipoyllysine. Reaction R00621 then R03316 or R01700. No gene is listed for this step.
5) [Dihydrolipoyllysine-residue succinyltransferase] S-succinyldihydrolipoyllysine => Succinyl-CoA + Enzyme N6-(dihydrolipoyl)lysine. Reaction R02570. No gene is listed for this step.
6) Enzyme N6-(dihydrolipoyl)lysine <=> Enzyme N6-(lipoyl)lysine. Enzyme N6-(dihydrolipoyl)lysine + NAD+ <=> Enzyme N6-(lipoyl)lysine + NADH + H+ (R07618, EC 1.8.1.4). Catalysed by dihydrolipoyl dehydrogenase: LS215_0778, LS215_1202, LS215_2910.
Alternative to steps 4-5: 2-Oxoglutarate <=> Succinyl-CoA. 2 Reduced ferredoxin + Succinyl-CoA + CO2 + 2 H+ <=> 2 Oxidized ferredoxin + 2-Oxoglutarate + CoA (R01197, EC 1.2.7.11, 1.2.7.3). Catalysed by 2-oxoglutarate/2-oxoacid ferredoxin oxidoreductase subunit alpha: LS215_2658; 2-oxoglutarate/2-oxoacid ferredoxin oxidoreductase subunit beta: LS215_2657.
7) Succinyl-CoA <=> Succinate. ATP + Succinate + CoA <=> ADP + Orthophosphate + Succinyl-CoA (R00405, EC 6.2.1.5). Catalysed by succinyl-CoA synthetase alpha subunit: LS215_0303; succinyl-CoA synthetase beta subunit: LS215_0304.
8) Succinate <=> Fumarate. Quinone + Succinate <=> Hydroquinone + Fumarate (R02164, EC 1.3.5.1). Catalysed by succinate dehydrogenase flavoprotein subunit: LS215_0186; succinate dehydrogenase iron-sulfur subunit: LS215_0187; succinate dehydrogenase cytochrome b subunit: LS215_0188; succinate dehydrogenase subunit D: LS215_0189.
9) Fumarate <=> (S)-Malate. (S)-Malate <=> Fumarate + H2O (R01082, EC 4.2.1.2). Catalysed by fumarate hydratase, class II: LS215_1243.
10) (S)-Malate <=> Oxaloacetate. (S)-Malate + NAD+ <=> Oxaloacetate + NADH + H+ (R00342, EC 1.1.1.37). Catalysed by malate dehydrogenase: LS215_2892.

[Gluconeogenesis, oxaloacetate => fructose-6P (module M00003, complete in this genome)]
1) Oxaloacetate <=> Phosphoenolpyruvate. GTP + Oxaloacetate <=> GDP + Phosphoenolpyruvate + CO2 (R00431, EC 4.1.1.32). Catalysed by phosphoenolpyruvate carboxykinase (GTP): LS215_0433. Alternatively: ITP + Oxaloacetate <=> IDP + Phosphoenolpyruvate + CO2 (R00726, EC 4.1.1.32). Catalysed by phosphoenolpyruvate carboxykinase (GTP): LS215_0433.
2) Phosphoenolpyruvate <=> 2-Phospho-D-glycerate. 2-Phospho-D-glycerate <=> Phosphoenolpyruvate + H2O (R00658, EC 4.2.1.11). Catalysed by enolase 1/2/3: LS215_1395.
3) 2-Phospho-D-glycerate <=> 3-Phospho-D-glycerate (R01518, EC 5.4.2.11, 5.4.2.12). Catalysed by 2,3-bisphosphoglycerate-dependent phosphoglycerate mutase: LS215_0053; 2,3-bisphosphoglycerate-independent phosphoglycerate mutase: LS215_1815.
4) 3-Phospho-D-glycerate <=> 3-Phospho-D-glyceroyl phosphate. ATP + 3-Phospho-D-glycerate <=> ADP + 3-Phospho-D-glyceroyl phosphate (R01512, EC 2.7.2.3). Catalysed by phosphoglycerate kinase: LS215_1688.
5) 3-Phospho-D-glyceroyl phosphate <=> D-Glyceraldehyde 3-phosphate. D-Glyceraldehyde 3-phosphate + Orthophosphate + NAD+ <=> 3-Phospho-D-glyceroyl phosphate + NADH + H+ (R01061, EC 1.2.1.59). Catalysed by glyceraldehyde-3-phosphate dehydrogenase (NAD(P)+) (phosphorylating): LS215_1689. Alternatively: D-Glyceraldehyde 3-phosphate + Orthophosphate + NADP+ <=> 3-Phospho-D-glyceroyl phosphate + NADPH + H+ (R01063, EC 1.2.1.59). Catalysed by glyceraldehyde-3-phosphate dehydrogenase (NAD(P)+) (phosphorylating): LS215_1689.
6) D-Glyceraldehyde 3-phosphate <=> Glycerone phosphate (R01015, EC 5.3.1.1). Catalysed by triosephosphate isomerase (TIM): LS215_2885.
7) Glycerone phosphate + D-Glyceraldehyde 3-phosphate <=> D-Fructose 1,6-bisphosphate. D-Fructose 1,6-bisphosphate <=> Glycerone phosphate + D-Glyceraldehyde 3-phosphate (R01068, EC 4.1.2.13). Catalysed by fructose 1,6-bisphosphate aldolase/phosphatase: LS215_1954; fructose-bisphosphate aldolase, class I: LS215_2301.
8) D-Fructose 1,6-bisphosphate <=> D-Fructose 6-phosphate. D-Fructose 1,6-bisphosphate + H2O <=> D-Fructose 6-phosphate + Orthophosphate (R00762, EC 3.1.3.11). Catalysed by fructose 1,6-bisphosphate aldolase/phosphatase: LS215_1954.

[Deoxyribonucleotide biosynthesis, ADP/GDP/CDP/UDP => dATP/dGTP/dCTP/dUTP (module M00053, complete in this genome)]
1) ADP <=> dADP. dADP + Thioredoxin disulfide + H2O <=> Thioredoxin + ADP (R02017, EC 1.17.4.1). Catalysed by ribonucleoside-diphosphate reductase alpha chain: LS215_1380; ribonucleoside-diphosphate reductase beta chain: LS215_0318.
2) dADP <=> dATP. ATP + dADP <=> ADP + dATP (R01137, EC 2.7.4.6). Catalysed by nucleoside-diphosphate kinase: LS215_2017.
3) New starting compound: GDP <=> dGDP. dGDP + Thioredoxin disulfide + H2O <=> GDP + Thioredoxin (R02019, EC 1.17.4.1). Catalysed by ribonucleoside-diphosphate reductase alpha chain: LS215_1380; ribonucleoside-diphosphate reductase beta chain: LS215_0318.
4) dGDP <=> dGTP. ATP + dGDP <=> ADP + dGTP (R01857, EC 2.7.4.6). Catalysed by nucleoside-diphosphate kinase: LS215_2017.
5) New starting compound: CDP <=> dCDP. dCDP + Thioredoxin disulfide + H2O <=> Thioredoxin + CDP (R02024, EC 1.17.4.1). Catalysed by ribonucleoside-diphosphate reductase alpha chain: LS215_1380; ribonucleoside-diphosphate reductase beta chain: LS215_0318.
6) dCDP <=> dCTP. ATP + dCDP <=> ADP + dCTP (R02326, EC 2.7.4.6). Catalysed by nucleoside-diphosphate kinase: LS215_2017.
7) New starting compound: UDP <=> dUDP. dUDP + Thioredoxin disulfide + H2O <=> Thioredoxin + UDP (R02018, EC 1.17.4.1). Catalysed by ribonucleoside-diphosphate reductase alpha chain: LS215_1380; ribonucleoside-diphosphate reductase beta chain: LS215_0318.
8) dUDP <=> dUTP. ATP + dUDP <=> ADP + dUTP (R02331, EC 2.7.4.6). Catalysed by nucleoside-diphosphate kinase: LS215_2017.

[Semi-phosphorylative Entner-Doudoroff pathway, gluconate/galactonate => glycerate-3P (module M00633, complete in this genome)]
1) D-Gluconic acid <=> 2-Dehydro-3-deoxy-D-gluconate. D-Gluconic acid <=> 2-Dehydro-3-deoxy-D-gluconate + H2O (R01538, EC 4.2.1.140). Catalysed by gluconate/galactonate dehydratase: LS215_2325, LS215_2810.
2) 2-Dehydro-3-deoxy-D-gluconate <=> 2-Dehydro-3-deoxy-6-phospho-D-gluconate. ATP + 2-Dehydro-3-deoxy-D-gluconate <=> ADP + 2-Dehydro-3-deoxy-6-phospho-D-gluconate (R01541, EC 2.7.1.178). Catalysed by 2-dehydro-3-deoxyglucono/galactono-kinase: LS215_2327.
3) 2-Dehydro-3-deoxy-6-phospho-D-gluconate <=> D-Glyceraldehyde 3-phosphate + Pyruvate (R05605, EC 4.1.2.55). Catalysed by 2-dehydro-3-deoxy-phosphogluconate/2-dehydro-3-deoxy-6-phosphogalactonate aldolase: LS215_2326.
4) New starting compound: D-Galactonate <=> 2-Dehydro-3-deoxy-D-galactonate. D-Galactonate <=> 2-Dehydro-3-deoxy-D-galactonate + H2O (R03033, EC 4.2.1.140). Catalysed by gluconate/galactonate dehydratase: LS215_2325, LS215_2810.
5) 2-Dehydro-3-deoxy-D-galactonate <=> 2-Dehydro-3-deoxy-6-phospho-D-galactonate. ATP + 2-Dehydro-3-deoxy-D-galactonate <=> ADP + 2-Dehydro-3-deoxy-6-phospho-D-galactonate (R03387, EC 2.7.1.178). Catalysed by 2-dehydro-3-deoxyglucono/galactono-kinase: LS215_2327.
6) 2-Dehydro-3-deoxy-6-phospho-D-galactonate <=> D-Glyceraldehyde 3-phosphate. 2-Dehydro-3-deoxy-6-phospho-D-galactonate <=> Pyruvate + D-Glyceraldehyde 3-phosphate (R01064, EC 4.1.2.55). Catalysed by 2-dehydro-3-deoxy-phosphogluconate/2-dehydro-3-deoxy-6-phosphogalactonate aldolase: LS215_2326.
7) D-Glyceraldehyde 3-phosphate <=> 3-Phospho-D-glycerate. D-Glyceraldehyde 3-phosphate + NADP+ + H2O <=> 3-Phospho-D-glycerate + NADPH + H+ (R01058, EC 1.2.1.90). Catalysed by glyceraldehyde-3-phosphate dehydrogenase [NAD(P)+]: LS215_2328. Alternatively: D-Glyceraldehyde 3-phosphate + NAD+ + H2O <=> 3-Phospho-D-glycerate + NADH + H+ (R10860, EC 1.2.1.90). Catalysed by glyceraldehyde-3-phosphate dehydrogenase [NAD(P)+]: LS215_2328.

[Shikimate pathway, phosphoenolpyruvate + erythrose-4P => chorismate (module M00022, complete in this genome)]
1) Phosphoenolpyruvate + D-Erythrose 4-phosphate <=> 2-Dehydro-3-deoxy-D-arabino-heptonate 7-phosphate. Phosphoenolpyruvate + D-Erythrose 4-phosphate + H2O <=> 2-Dehydro-3-deoxy-D-arabino-heptonate 7-phosphate + Orthophosphate (R01826, EC 2.5.1.54). Catalysed by 3-deoxy-7-phosphoheptulonate synthase: LS215_1938.
2) 2-Dehydro-3-deoxy-D-arabino-heptonate 7-phosphate <=> 3-Dehydroquinate. 2-Dehydro-3-deoxy-D-arabino-heptonate 7-phosphate <=> 3-Dehydroquinate + Orthophosphate (R03083, EC 4.2.3.4). Catalysed by 3-dehydroquinate synthase: LS215_1937.
3) 3-Dehydroquinate <=> 3-Dehydroshikimate. 3-Dehydroquinate <=> 3-Dehydroshikimate + H2O (R03084, EC 4.2.1.10). Catalysed by 3-dehydroquinate dehydratase I: LS215_1932.
4) 3-Dehydroshikimate <=> Shikimate. Shikimate + NADP+ <=> 3-Dehydroshikimate + NADPH + H+ (R02413, EC 1.1.1.25). Catalysed by shikimate dehydrogenase: LS215_1936.
5) Shikimate <=> Shikimate 3-phosphate. ATP + Shikimate <=> ADP + Shikimate 3-phosphate (R02412, EC 2.7.1.71). Catalysed by shikimate kinase: LS215_1934.
6) Shikimate 3-phosphate <=> 5-O-(1-Carboxyvinyl)-3-phosphoshikimate. Phosphoenolpyruvate + Shikimate 3-phosphate <=> Orthophosphate + 5-O-(1-Carboxyvinyl)-3-phosphoshikimate (R03460, EC 2.5.1.19). Catalysed by 3-phosphoshikimate 1-carboxyvinyltransferase: LS215_1933.
7) 5-O-(1-Carboxyvinyl)-3-phosphoshikimate <=> Chorismate. 5-O-(1-Carboxyvinyl)-3-phosphoshikimate <=> Chorismate + Orthophosphate (R01714, EC 4.2.3.5). Catalysed by chorismate synthase: LS215_1935.

[C5 isoprenoid biosynthesis, mevalonate pathway (module M00095, complete in this genome)]
1) Acetyl-CoA <=> Acetoacetyl-CoA. Reaction R00238 (LS215_0204, LS215_0791, LS215_0943, LS215_0944, LS215_1694, LS215_2607, LS215_2780, LS215_2849, LS215_0316), as in step 16 of module M00375.
2) Acetoacetyl-CoA + Acetyl-CoA <=> (S)-3-Hydroxy-3-methylglutaryl-CoA. (S)-3-Hydroxy-3-methylglutaryl-CoA + CoA <=> Acetyl-CoA + H2O + Acetoacetyl-CoA (R01978, EC 2.3.3.10). Catalysed by hydroxymethylglutaryl-CoA synthase: LS215_1695.
3) (S)-3-Hydroxy-3-methylglutaryl-CoA <=> (R)-Mevalonate. (R)-Mevalonate + CoA + 2 NADP+ <=> (S)-3-Hydroxy-3-methylglutaryl-CoA + 2 NADPH + 2 H+ (R02082, EC 1.1.1.34). Catalysed by hydroxymethylglutaryl-CoA reductase (NADPH): LS215_1692.
4) (R)-Mevalonate <=> (R)-5-Phosphomevalonate. ATP + (R)-Mevalonate <=> ADP + (R)-5-Phosphomevalonate (R02245, EC 2.7.1.36). Catalysed by mevalonate kinase: LS215_1862.
5) (R)-5-Phosphomevalonate <=> (R)-5-Diphosphomevalonate. ATP + (R)-5-Phosphomevalonate <=> ADP + (R)-5-Diphosphomevalonate (R03245, EC 2.7.4.2). Catalysed by phosphomevalonate kinase: LS215_2536.
6) (R)-5-Diphosphomevalonate <=> Isopentenyl diphosphate. ATP + (R)-5-Diphosphomevalonate <=> ADP + Orthophosphate + Isopentenyl diphosphate + CO2 (R01121, EC 4.1.1.33). Catalysed by diphosphomevalonate decarboxylase: LS215_2535.
7) Isopentenyl diphosphate <=> Dimethylallyl diphosphate (R01123, EC 5.3.3.2). Catalysed by isopentenyl-diphosphate Delta-isomerase: LS215_2222.

[Tryptophan biosynthesis, chorismate => tryptophan (module M00023, complete in this genome)]
1) Chorismate <=> Anthranilate. Chorismate + Ammonia <=> Anthranilate + Pyruvate + H2O (R00985, EC 4.1.3.27). Catalysed by anthranilate synthase component I: LS215_1415; anthranilate synthase component II: LS215_1414. Alternatively: Chorismate + L-Glutamine <=> Anthranilate + Pyruvate + L-Glutamate (R00986, EC 4.1.3.27). Catalysed by anthranilate synthase component I: LS215_1415; anthranilate synthase component II: LS215_1414.
2) Anthranilate <=> N-(5-Phospho-D-ribosyl)anthranilate. N-(5-Phospho-D-ribosyl)anthranilate + Diphosphate <=> Anthranilate + 5-Phospho-alpha-D-ribose 1-diphosphate (R01073, EC 2.4.2.18). Catalysed by anthranilate phosphoribosyltransferase: LS215_1417.
3) N-(5-Phospho-D-ribosyl)anthranilate <=> 1-(2-Carboxyphenylamino)-1-deoxy-D-ribulose 5-phosphate (R03509, EC 5.3.1.24). Catalysed by phosphoribosylanthranilate isomerase: LS215_1416.
4) 1-(2-Carboxyphenylamino)-1-deoxy-D-ribulose 5-phosphate <=> Indoleglycerol phosphate. 1-(2-Carboxyphenylamino)-1-deoxy-D-ribulose 5-phosphate <=> Indoleglycerol phosphate + CO2 + H2O (R03508, EC 4.1.1.48). Catalysed by indole-3-glycerol phosphate synthase: LS215_1413.
5) Indoleglycerol phosphate <=> L-Tryptophan. L-Serine + Indoleglycerol phosphate <=> L-Tryptophan + D-Glyceraldehyde 3-phosphate + H2O (R02722, EC 4.2.1.20). Catalysed by tryptophan synthase alpha chain: LS215_1418; tryptophan synthase beta chain: LS215_1184, LS215_1419.

[De novo pyrimidine biosynthesis, glutamine (+ PRPP) => UMP (module M00051, complete in this genome)]
1) L-Glutamine <=> Carbamoyl phosphate. 2 ATP + L-Glutamine + HCO3- + H2O <=> 2 ADP + Orthophosphate + L-Glutamate + Carbamoyl phosphate (R00575, EC 6.3.5.5). Catalysed by carbamoyl-phosphate synthase large subunit: LS215_1601; carbamoyl-phosphate synthase small subunit: LS215_1602.
2) Carbamoyl phosphate <=> N-Carbamoyl-L-aspartate. Carbamoyl phosphate + L-Aspartate <=> Orthophosphate + N-Carbamoyl-L-aspartate (R01397, EC 2.1.3.2). Catalysed by aspartate carbamoyltransferase catalytic subunit: LS215_1626; aspartate carbamoyltransferase regulatory subunit: LS215_1627.
3) N-Carbamoyl-L-aspartate <=> (S)-Dihydroorotate. (S)-Dihydroorotate + H2O <=> N-Carbamoyl-L-aspartate (R01993, EC 3.5.2.3). Catalysed by dihydroorotase: LS215_1629.
4) (S)-Dihydroorotate <=> Orotate. (S)-Dihydroorotate + Fumarate <=> Orotate + Succinate (R01867, EC 1.3.98.1). Catalysed by dihydroorotate dehydrogenase (fumarate): LS215_1630.
5) Orotate + 5-Phospho-alpha-D-ribose 1-diphosphate <=> Orotidine 5'-phosphate. Orotidine 5'-phosphate + Diphosphate <=> Orotate + 5-Phospho-alpha-D-ribose 1-diphosphate (R01870, EC 2.4.2.10). Catalysed by orotate phosphoribosyltransferase: LS215_1625.
6) Orotidine 5'-phosphate <=> UMP. Orotidine 5'-phosphate <=> UMP + CO2 (R00965, EC 4.1.1.23). Catalysed by orotidine-5'-phosphate decarboxylase: LS215_1624.

[Glyoxylate cycle (module M00012, complete in this genome)]
1) Acetyl-CoA + Oxaloacetate <=> Citrate. Reaction R00351 (LS215_2888), as in step 1 of module M00009.
2) Citrate <=> cis-Aconitate. Reaction R01325 (LS215_1228), as in step 2 of module M00009.
3) cis-Aconitate <=> Isocitrate. Reaction R01900 (LS215_1228), as in step 2 of module M00009.
4) Isocitrate <=> Glyoxylate. Isocitrate <=> Succinate + Glyoxylate (R00479, EC 4.1.3.1). Catalysed by isocitrate/methylisocitrate lyase: LS215_1004.
5) Acetyl-CoA + Glyoxylate <=> (S)-Malate. (S)-Malate + CoA <=> Acetyl-CoA + H2O + Glyoxylate (R00472, EC 2.3.3.9). Catalysed by malate synthase: LS215_1003.
6) (S)-Malate <=> Oxaloacetate. Reaction R00342 (LS215_2892), as in step 10 of module M00009.

[Threonine biosynthesis, aspartate => homoserine => threonine (module M00018, complete in this genome)]
1) L-Aspartate <=> 4-Phospho-L-aspartate. ATP + L-Aspartate <=> ADP + 4-Phospho-L-aspartate (R00480, EC 2.7.2.4). Catalysed by aspartate kinase: LS215_1428.
2) 4-Phospho-L-aspartate <=> L-Aspartate 4-semialdehyde. L-Aspartate 4-semialdehyde + Orthophosphate + NADP+ <=> 4-Phospho-L-aspartate + NADPH + H+ (R02291, EC 1.2.1.11). Catalysed by aspartate-semialdehyde dehydrogenase: LS215_1429.
3) L-Aspartate 4-semialdehyde <=> L-Homoserine. L-Homoserine + NAD+ <=> L-Aspartate 4-semialdehyde + NADH + H+ (R01773, EC 1.1.1.3). Catalysed by homoserine dehydrogenase: LS215_1587. Alternatively: L-Homoserine + NADP+ <=> L-Aspartate 4-semialdehyde + NADPH + H+ (R01775, EC 1.1.1.3). Catalysed by homoserine dehydrogenase: LS215_1587.
4) L-Homoserine <=> O-Phospho-L-homoserine. ATP + L-Homoserine <=> ADP + O-Phospho-L-homoserine (R01771, EC 2.7.1.39). Catalysed by homoserine kinase: LS215_0195.
5) O-Phospho-L-homoserine <=> L-Threonine. O-Phospho-L-homoserine + H2O <=> L-Threonine + Orthophosphate (R01466, EC 4.2.3.1). Catalysed by threonine synthase: LS215_1427, LS215_1741.

[Lysine biosynthesis, mediated by LysW, 2-aminoadipate => lysine (module M00031, complete in this genome)]
1) L-2-Aminoadipate <=> LysW-gamma-L-alpha-aminoadipate. L-2-Aminoadipate + alpha-Aminoadipate carrier protein LysW + ATP <=> LysW-gamma-L-alpha-aminoadipate + ADP + Orthophosphate (R09775, EC 6.3.2.43). Catalysed by [lysine-biosynthesis-protein LysW]---L-2-aminoadipate ligase: LS215_2145.
2) LysW-gamma-L-alpha-aminoadipate <=> LysW-gamma-L-alpha-aminoadipyl 6-phosphate. LysW-gamma-L-alpha-aminoadipate + ATP <=> LysW-gamma-L-alpha-aminoadipyl 6-phosphate + ADP (R09776, EC 2.7.2.17). Catalysed by [amino group carrier protein]-L-2-aminoadipate/L-glutamate 6-kinase: LS215_2148.
3) LysW-gamma-L-alpha-aminoadipyl 6-phosphate <=> LysW-gamma-L-alpha-aminoadipate 6-semialdehyde. LysW-gamma-L-alpha-aminoadipyl 6-phosphate + NADPH + H+ <=> LysW-gamma-L-alpha-aminoadipate 6-semialdehyde + NADP+ + Orthophosphate (R09777, EC 1.2.1.103). Catalysed by [amino group carrier protein]-6-phospho-L-2-aminoadipate/5-phospho-L-glutamate reductase: LS215_2149.
4) LysW-gamma-L-alpha-aminoadipate 6-semialdehyde <=> LysW-gamma-L-lysine. LysW-gamma-L-alpha-aminoadipate 6-semialdehyde + L-Glutamate <=> LysW-gamma-L-lysine + 2-Oxoglutarate (R09778, EC 2.6.1.118). Catalysed by [amino-group carrier protein]-gamma-(L-lysyl/L-ornithyl)-L-glutamate aminotransferase: LS215_2144.
5) LysW-gamma-L-lysine <=> L-Lysine. LysW-gamma-L-lysine + H2O <=> L-Lysine + alpha-Aminoadipate carrier protein LysW (R09779, EC 3.5.1.130). Catalysed by [amino group carrier protein]-lysine/ornithine hydrolase: LS215_2143.

[Pyrimidine ribonucleotide biosynthesis, UMP => UDP/UTP,CDP/CTP (module M00052, complete in this genome)]
1) UMP <=> UDP. ATP + UMP <=> ADP + UDP (R00158, EC 2.7.4.22). Catalysed by uridylate kinase: LS215_1334.
2) UDP <=> UTP. ATP + UDP <=> ADP + UTP (R00156, EC 2.7.4.6). Catalysed by nucleoside-diphosphate kinase: LS215_2017.
3) UTP <=> CTP. ATP + UTP + Ammonia <=> ADP + Orthophosphate + CTP (R00571, EC 6.3.4.2). Catalysed by CTP synthase: LS215_2095. Alternatively: ATP + UTP + L-Glutamine + H2O <=> ADP + Orthophosphate + CTP + L-Glutamate (R00573, EC 6.3.4.2). Catalysed by CTP synthase: LS215_2095.
4) CTP <=> CDP. ATP + CDP <=> ADP + CTP (R00570, EC 2.7.4.6). Catalysed by nucleoside-diphosphate kinase: LS215_2017.

[Non-phosphorylative Entner-Doudoroff pathway, gluconate/galactonate => glycerate (module M00309, complete in this genome)]
1) D-Gluconic acid <=> 2-Dehydro-3-deoxy-D-gluconate. Reaction R01538 (LS215_2325, LS215_2810), as in step 1 of module M00633.
2) 2-Dehydro-3-deoxy-D-gluconate <=> D-Glyceraldehyde + Pyruvate (R08570, EC 4.1.2.55). Catalysed by 2-dehydro-3-deoxy-phosphogluconate/2-dehydro-3-deoxy-6-phosphogalactonate aldolase: LS215_2326.
3) New starting compound: D-Galactonate <=> 2-Dehydro-3-deoxy-D-galactonate. Reaction R03033 (LS215_2325, LS215_2810), as in step 4 of module M00633.
4) 2-Dehydro-3-deoxy-D-galactonate <=> D-Glyceraldehyde + Pyruvate. 2-Dehydro-3-deoxy-D-galactonate <=> Pyruvate + D-Glyceraldehyde (R10616, EC 4.1.2.55). Catalysed by 2-dehydro-3-deoxy-phosphogluconate/2-dehydro-3-deoxy-6-phosphogalactonate aldolase: LS215_2326.
5) D-Glyceraldehyde <=> D-Glycerate. D-Glyceraldehyde + H2O + Acceptor <=> D-Glycerate + Reduced acceptor (R10324, EC 1.2.99.8). Catalysed by glyceraldehyde dehydrogenase large subunit: LS215_2835; glyceraldehyde dehydrogenase medium subunit: LS215_2837; glyceraldehyde dehydrogenase small subunit: LS215_2836.

[Ornithine biosynthesis, mediated by LysW, glutamate => ornithine (module M00763, complete in this genome)]
1) L-Glutamate <=> LysW-L-glutamate. L-Glutamate + alpha-Aminoadipate carrier protein LysW + ATP <=> LysW-L-glutamate + ADP + Orthophosphate (R10929, EC 6.3.2.60). Catalysed by glutamate---[amino group carrier protein] ligase: LS215_1600.
2) LysW-L-glutamate <=> LysW-L-glutamyl 5-phosphate. LysW-L-glutamate + ATP <=> LysW-L-glutamyl 5-phosphate + ADP (R10930, EC 2.7.2.19). Catalysed by [amino group carrier protein]-L-2-aminoadipate/L-glutamate 6-kinase: LS215_2148.
3) LysW-L-glutamyl 5-phosphate <=> LysW-L-glutamate 5-semialdehyde. LysW-L-glutamyl 5-phosphate + NADPH + H+ <=> LysW-L-glutamate 5-semialdehyde + NADP+ + Orthophosphate (R10931, EC 1.2.1.106). Catalysed by [amino group carrier protein]-6-phospho-L-2-aminoadipate/5-phospho-L-glutamate reductase: LS215_2149.
4) LysW-L-glutamate 5-semialdehyde <=> LysW-L-ornithine. LysW-L-glutamate 5-semialdehyde + L-Glutamate <=> LysW-L-ornithine + 2-Oxoglutarate (R10932, EC 2.6.1.-). Catalysed by [amino-group carrier protein]-gamma-(L-lysyl/L-ornithyl)-L-glutamate aminotransferase: LS215_2144.
5) LysW-L-ornithine <=> L-Ornithine. LysW-L-ornithine + H2O <=> L-Ornithine + alpha-Aminoadipate carrier protein LysW (R10933, EC 3.5.1.132). Catalysed by [amino group carrier protein]-lysine/ornithine hydrolase: LS215_2143.

[Molybdenum cofactor biosynthesis, GTP => molybdenum cofactor (module M00880, complete in this genome)]
1) GTP <=> (8S)-3',8-Cyclo-7,8-dihydroguanosine 5'-triphosphate. GTP + S-Adenosyl-L-methionine + Reduced acceptor <=> (8S)-3',8-Cyclo-7,8-dihydroguanosine 5'-triphosphate + 5'-Deoxyadenosine + L-Methionine + Acceptor (R09394, EC 4.1.99.22). Catalysed by GTP 3',8-cyclase: LS215_1881.
2) (8S)-3',8-Cyclo-7,8-dihydroguanosine 5'-triphosphate <=> Precursor Z. (8S)-3',8-Cyclo-7,8-dihydroguanosine 5'-triphosphate + H2O <=> Precursor Z + Diphosphate (R11372, EC 4.6.1.17). Catalysed by cyclic pyranopterin monophosphate synthase: LS215_1468.
3) Precursor Z <=> Molybdopterin. Precursor Z + 2 Thiocarboxy-[sulfur-carrier protein] <=> Molybdopterin + 2 Sulfur-carrier protein (R09395, EC 2.8.1.12). Catalysed by MoaE-MoaD fusion protein: LS215_0217.
4) Molybdopterin <=> Adenylated molybdopterin. ATP + Molybdopterin <=> Diphosphate + Adenylated molybdopterin (R09726, EC 2.7.7.75). Catalysed by molybdopterin adenylyltransferase: LS215_2259.
5) Adenylated molybdopterin <=> Molybdoenzyme molybdenum cofactor. Adenylated molybdopterin + Molybdate <=> Molybdoenzyme molybdenum cofactor + AMP + H2O (R09735, EC 2.10.1.1). Catalysed by molybdopterin molybdotransferase: LS215_1570.

[Thiamine biosynthesis, archaea, AIR (+ NAD+) => TMP/TPP (module M00896, complete in this genome)]
1) Glycine + NAD+ <=> ADP-5-ethyl-4-methylthiazole-2-carboxylate. NAD+ + Glycine + Hydrogen sulfide <=> Nicotinamide + ADP-5-ethyl-4-methylthiazole-2-carboxylate + 3 H2O (R12026, EC 2.4.2.59). Catalysed by sulfide-dependent adenosine diphosphate thiazole synthase: LS215_1798.
2) ADP-5-ethyl-4-methylthiazole-2-carboxylate <=> 2-(2-Carboxy-4-methylthiazol-5-yl)ethyl phosphate. Reaction R10711. No gene is listed for this step.
3) New starting compound: Aminoimidazole ribotide <=> 4-Amino-2-methyl-5-(phosphooxymethyl)pyrimidine. Aminoimidazole ribotide + S-Adenosyl-L-methionine <=> 4-Amino-2-methyl-5-(phosphooxymethyl)pyrimidine + 5'-Deoxyadenosine + L-Methionine + Formate + CO (R03472, EC 4.1.99.17). Catalysed by phosphomethylpyrimidine synthase: LS215_0666.
4) 4-Amino-2-methyl-5-(phosphooxymethyl)pyrimidine <=> 4-Amino-5-hydroxymethyl-2-methylpyrimidine diphosphate. ATP + 4-Amino-2-methyl-5-(phosphooxymethyl)pyrimidine <=> ADP + 4-Amino-5-hydroxymethyl-2-methylpyrimidine diphosphate (R04509, EC 2.7.4.7). Catalysed by hydroxymethylpyrimidine kinase / phosphomethylpyrimidine kinase / thiamine-phosphate diphosphorylase: LS215_0216.
5) 4-Amino-5-hydroxymethyl-2-methylpyrimidine diphosphate + 2-(2-Carboxy-4-methylthiazol-5-yl)ethyl phosphate <=> Thiamin monophosphate. 4-Amino-5-hydroxymethyl-2-methylpyrimidine diphosphate + 2-(2-Carboxy-4-methylthiazol-5-yl)ethyl phosphate <=> Thiamin monophosphate + Diphosphate + CO2 (R10712, EC 2.5.1.3). Catalysed by hydroxymethylpyrimidine kinase / phosphomethylpyrimidine kinase / thiamine-phosphate diphosphorylase: LS215_0216; thiamine-phosphate diphosphorylase: LS215_2240.
6) Thiamin monophosphate <=> Thiamin diphosphate. ATP + Thiamin monophosphate <=> ADP + Thiamin diphosphate (R00617, EC 2.7.4.16). Catalysed by thiamine-monophosphate kinase: LS215_2009.

[UDP-GalNAc biosynthesis, Fru-6P => UDP-GalNAc (module M01002, complete in this genome)]
1) D-Fructose 6-phosphate <=> D-Glucosamine 6-phosphate. L-Glutamine + D-Fructose 6-phosphate <=> L-Glutamate + D-Glucosamine 6-phosphate (R00768, EC 2.6.1.16). Catalysed by glutamine---fructose-6-phosphate transaminase (isomerizing): LS215_0496, LS215_1863.
2) D-Glucosamine 6-phosphate <=> D-Galactosamine 6-phosphate (R12220, EC 5.1.3.42). Catalysed by D-glucosamine-6-phosphate 4-epimerase: LS215_0092.
3) D-Galactosamine 6-phosphate <=> alpha-D-Galactosamine 1-phosphate (R12221, EC 5.4.2.13). Catalysed by phosphogalactosamine/phosphoglucosamine mutase: LS215_2090.
4) alpha-D-Galactosamine 1-phosphate <=> N-Acetyl-alpha-D-galactosamine 1-phosphate. Acetyl-CoA + alpha-D-Galactosamine 1-phosphate <=> CoA + N-Acetyl-alpha-D-galactosamine 1-phosphate (R12242, EC 2.3.1.276). Catalysed by UDP-N-acetylglucosamine diphosphorylase / glucose-1-phosphate thymidylyltransferase / UDP-N-acetylgalactosamine diphosphorylase / glucosamine-1-phosphate N-acetyltransferase / galactosamine-1-phosphate N-acetyltransferase: LS215_1492.
5) N-Acetyl-alpha-D-galactosamine 1-phosphate <=> UDP-N-acetyl-D-galactosamine. UTP + N-Acetyl-alpha-D-galactosamine 1-phosphate <=> Diphosphate + UDP-N-acetyl-D-galactosamine (R10183, EC 2.7.7.83). Catalysed by UDP-N-acetylglucosamine diphosphorylase / glucose-1-phosphate thymidylyltransferase / UDP-N-acetylgalactosamine diphosphorylase / glucosamine-1-phosphate N-acetyltransferase / galactosamine-1-phosphate N-acetyltransferase: LS215_1492.

[Adenine ribonucleotide biosynthesis, IMP => ADP,ATP (module M00049, complete in this genome)]
1) IMP <=> N6-(1,2-Dicarboxyethyl)-AMP. GTP + IMP + L-Aspartate <=> GDP + Orthophosphate + N6-(1,2-Dicarboxyethyl)-AMP (R01135, EC 6.3.4.4). Catalysed by adenylosuccinate synthase: LS215_2005.
2) N6-(1,2-Dicarboxyethyl)-AMP <=> AMP. N6-(1,2-Dicarboxyethyl)-AMP <=> Fumarate + AMP (R01083, EC 4.3.2.2). Catalysed by adenylosuccinate lyase: LS215_2008.
3) AMP <=> ADP. ATP + AMP <=> 2 ADP (R00127, EC 2.7.4.3). Catalysed by adenylate kinase: LS215_1539; adenylate kinase: LS215_1772.
4) ADP <=> ATP. ATP + NDP <=> ADP + Nucleoside triphosphate (R00331, EC 2.7.4.6). Catalysed by nucleoside-diphosphate kinase: LS215_2017.

[Glycine cleavage system (module M00621, complete in this genome)]
1) Glycine + Lipoylprotein <=> [Protein]-S8-aminomethyldihydrolipoyllysine + CO2 (R03425, EC 1.4.4.2). Catalysed by glycine cleavage system P protein (glycine dehydrogenase) subunit 1: LS215_1390; glycine cleavage system P protein (glycine dehydrogenase) subunit 2: LS215_1391.
